Cardiolipin Biosynthesis CL(i-14:0/i-14:0/i-19:0/i-19:0) (SMP0062538, PW063490)

Organism: Homo sapiens
Category: Disease

Summary:
Cardiolipin (CL) is an important component of the inner mitochondrial membrane where it constitutes about 20% of the total lipid composition. It is essential for the optimal function of numerous enzymes that are involved in mitochondrial energy metabolism. (Wikipedia) Cardiolipin biosynthesis occurs mainly in the mitochondria, but there also exists an alternative synthesis route for CDP-diacylglycerol that takes place in the endoplasmic reticulum. This second route may supplement this pathway. All membrane-localized enzymes are coloured dark green in the image. First, dihydroxyacetone phosphate (or glycerone phosphate) from glycolysis is used by the cytosolic enzyme glycerol-3-phosphate dehydrogenase [NAD(+)] to synthesize sn-glycerol 3-phosphate. Second, the mitochondrial outer membrane enzyme glycerol-3-phosphate acyltransferase esterifies an acyl-group to the sn-1 position of sn-glycerol 3-phosphate to form 1-acyl-sn-glycerol 3-phosphate (lysophosphatidic acid or LPA). Third, the enzyme 1-acyl-sn-glycerol-3-phosphate acyltransferase converts LPA into phosphatidic acid (PA or 1,2-diacyl-sn-glycerol 3-phosphate) by esterifying an acyl-group to the sn-2 position of the glycerol backbone. PA is then transferred to the inner mitochondrial membrane to continue cardiolipin synthesis. Fourth, magnesium-dependent phosphatidate cytidylyltransferase catalyzes the conversion of PA into CDP-diacylglycerol. Fifth, CDP-diacylglycerol--glycerol-3-phosphate 3-phosphatidyltransferase synthesizes phosphatidylglycerophosphate (PGP). Sixth, phosphatidylglycerophosphatase and protein-tyrosine phosphatase dephosphorylates PGP to form phosphatidylglycerol (PG). Last, cardiolipin synthase catalyzes the synthesis of cardiolipin by transferring a phosphatidyl group from a second CDP-diacylglycerol to PG. It requires a divalent metal cation cofactor. Newly synthesized cardiolipins undergo remodeling, a process carried out by the enzyme tafazzin. A mutated tafazzin gene disrupts this post-synthetic remodeling and causes Barth syndrome (BTHS), an X-linked human disease (PMID: 16973164). BTHS patients seem to lack acyl specificity and consequently, many potential cardiolipin species can exist (PMID: 16226238).

Proteins:
Phosphatidate cytidylyltransferase 2 (CDS2, O95674); Cardiolipin synthase (CRLS1, Q9UJA2); CDP-diacylglycerol--glycerol-3-phosphate 3-phosphatidyltransferase, mitochondrial (PGS1, Q32NB8); Glycerol-3-phosphate acyltransferase 1, mitochondrial (GPAM, Q9HCL2); Glycerol-3-phosphate dehydrogenase [NAD(+)], cytoplasmic (GPD1, P21695); Phosphatidylglycerophosphatase and protein-tyrosine phosphatase 1 (PTPMT1, Q8WUK0); 1-acyl-sn-glycerol-3-phosphate acyltransferase epsilon (AGPAT5, Q9NUQ2)

Metabolites:
CDP-DG(i-14:0/i-14:0); CDP-DG(i-19:0/i-19:0); CL(i-14:0/i-14:0/i-19:0/i-19:0); Coenzyme A; Cytidine monophosphate; Cytidine triphosphate; Dihydroxyacetone phosphate; Glycerol 3-phosphate; Hydrogen Ion; Isotetradecanoyl-CoA; LPA(i-14:0/0:0); NAD; NADH; PA(i-14:0/i-14:0); PG(i-14:0/i-14:0); PGP(i-14:0/i-14:0); Phosphate; Pyrophosphate; Water

Reactions:
1. NADH + Dihydroxyacetone phosphate + Hydrogen Ion => NAD + Glycerol 3-phosphate; catalyst: Glycerol-3-phosphate dehydrogenase [NAD(+)], cytoplasmic (GPD1)
2. Isotetradecanoyl-CoA + Glycerol 3-phosphate => Coenzyme A + LPA(i-14:0/0:0); catalyst: Glycerol-3-phosphate acyltransferase 1, mitochondrial (GPAM)
3. LPA(i-14:0/0:0) + Isotetradecanoyl-CoA => Coenzyme A + PA(i-14:0/i-14:0); catalyst: 1-acyl-sn-glycerol-3-phosphate acyltransferase epsilon (AGPAT5)
4. PA(i-14:0/i-14:0) + Cytidine triphosphate => CDP-DG(i-14:0/i-14:0) + Pyrophosphate; catalyst: Phosphatidate cytidylyltransferase 2 (CDS2); EC 2.7.7.41
5. CDP-DG(i-14:0/i-14:0) + Glycerol 3-phosphate => Cytidine monophosphate + PGP(i-14:0/i-14:0); catalyst: CDP-diacylglycerol--glycerol-3-phosphate 3-phosphatidyltransferase, mitochondrial (PGS1); EC 2.7.8.5
6. PGP(i-14:0/i-14:0) + Water => PG(i-14:0/i-14:0) + Phosphate; catalyst: Phosphatidylglycerophosphatase and protein-tyrosine phosphatase 1 (PTPMT1)
7. PG(i-14:0/i-14:0) + CDP-DG(i-19:0/i-19:0) => Cytidine monophosphate + CL(i-14:0/i-14:0/i-19:0/i-19:0); catalyst: Cardiolipin synthase (CRLS1)

Linked pathways:
Glycolysis via Dihydroxyacetone phosphate

References:
PMID 16678169, PMID 21173190, PMID 22409430, PMID 18238778, PMID 16460752, PMID 24549054, PMID 7772607, PMID 14702039, PMID 17974005